Pathway: Sphingolipid metabolism - Faecalibacterium duncaniae JCM 31915
KEGG pathway fdu00600
Organism: Faecalibacterium duncaniae JCM 31915 (Prokaryotes > Bacteria > Clostridia > Faecalibacterium)
Projected from a reference pathway through KEGG orthologs, so not all of it need apply to this organism.
Class: Metabolism > Lipid metabolism

## Reactions
  Digalactosylceramide => Galactosylceramide. Digalactosylceramide + H2O <=> Galactosylceramide + D-Galactose (R04019, EC 3.2.1.22). Catalysed by alpha-galactosidase: GXM22_03505, GXM22_05880.
  Lactosylceramide => Glucosylceramide. Lactosylceramide + H2O <=> Glucosylceramide + D-Galactose (R03355, EC 3.2.1.23). Catalysed by beta-galactosidase: GXM22_10110, GXM22_13695, GXM22_00400, GXM22_01515, GXM22_05890.
  alpha-D-Galactosyl-(1->4)-beta-D-galactosyl-(1->4)-beta-D-glucosyl-(1<->1)-ceramide => Lactosylceramide. alpha-D-Galactosyl-(1->4)-beta-D-galactosyl-(1->4)-beta-D-glucosyl-(1<->1)-ceramide + H2O <=> D-Galactose + Lactosylceramide (R03618, EC 3.2.1.22). Catalysed by alpha-galactosidase: GXM22_03505, GXM22_05880.
